Metabolic pathways - Ferrovum myxofaciens (part 2 of 6)
KEGG pathway fmy01100
Organism: Ferrovum myxofaciens (Prokaryotes > Bacteria > Betaproteobacteria > Ferrovum)
The steps and any description are KEGG's general ones. This genome's genes are matched to them by orthology.

Glycolysis (Embden-Meyerhof pathway), glucose => pyruvate (module M00001, complete in this genome)
4) D-Fructose 1,6-bisphosphate <=> Glycerone phosphate + D-Glyceraldehyde 3-phosphate. Reaction R01068 (HO273_03140, HO273_06380), as in step 5 of module M00165.
5) Glycerone phosphate <=> D-Glyceraldehyde 3-phosphate. Reaction R01015 (HO273_09435), as in step 4 of module M00165.
6) D-Glyceraldehyde 3-phosphate <=> 3-Phospho-D-glyceroyl phosphate. Reaction R01061 (gap), as in step 3 of module M00165.
7) 3-Phospho-D-glyceroyl phosphate <=> 3-Phospho-D-glycerate. Reaction R01512 (HO273_07515), as in step 2 of module M00165.
8) 3-Phospho-D-glycerate <=> 2-Phospho-D-glycerate. 2-Phospho-D-glycerate <=> 3-Phospho-D-glycerate (R01518, EC 5.4.2.11). Catalysed by 2,3-bisphosphoglycerate-dependent phosphoglycerate mutase: gpmA (HO273_12375).
9) 2-Phospho-D-glycerate <=> Phosphoenolpyruvate. 2-Phospho-D-glycerate <=> Phosphoenolpyruvate + H2O (R00658, EC 4.2.1.11). Catalysed by enolase 1/2/3: eno (HO273_06325).
10) Phosphoenolpyruvate <=> Pyruvate. ATP + Pyruvate <=> ADP + Phosphoenolpyruvate (R00200, EC 2.7.1.40). Catalysed by pyruvate kinase: pyk (HO273_07520).

Lysine biosynthesis, succinyl-DAP pathway, aspartate => lysine (module M00016, complete in this genome)
1) L-Aspartate <=> 4-Phospho-L-aspartate. ATP + L-Aspartate <=> ADP + 4-Phospho-L-aspartate (R00480, EC 2.7.2.4). Catalysed by aspartate kinase: HO273_04150.
2) 4-Phospho-L-aspartate <=> L-Aspartate 4-semialdehyde. L-Aspartate 4-semialdehyde + Orthophosphate + NADP+ <=> 4-Phospho-L-aspartate + NADPH + H+ (R02291, EC 1.2.1.11). Catalysed by aspartate-semialdehyde dehydrogenase: asd (HO273_12415).
3) L-Aspartate 4-semialdehyde <=> (2S,4S)-4-Hydroxy-2,3,4,5-tetrahydrodipicolinate. L-Aspartate 4-semialdehyde + Pyruvate <=> (2S,4S)-4-Hydroxy-2,3,4,5-tetrahydrodipicolinate + H2O (R10147, EC 4.3.3.7). Catalysed by 4-hydroxy-tetrahydrodipicolinate synthase: HO273_10380.
4) (2S,4S)-4-Hydroxy-2,3,4,5-tetrahydrodipicolinate <=> 2,3,4,5-Tetrahydrodipicolinate. 2,3,4,5-Tetrahydrodipicolinate + NAD+ + H2O <=> (2S,4S)-4-Hydroxy-2,3,4,5-tetrahydrodipicolinate + NADH + H+ (R04198, EC 1.17.1.8). Catalysed by 4-hydroxy-tetrahydrodipicolinate reductase: dapB (HO273_09350). Alternatively: 2,3,4,5-Tetrahydrodipicolinate + NADP+ + H2O <=> (2S,4S)-4-Hydroxy-2,3,4,5-tetrahydrodipicolinate + NADPH + H+ (R04199, EC 1.17.1.8). Catalysed by 4-hydroxy-tetrahydrodipicolinate reductase: dapB.
5) 2,3,4,5-Tetrahydrodipicolinate <=> N-Succinyl-2-L-amino-6-oxoheptanedioate. Succinyl-CoA + 2,3,4,5-Tetrahydrodipicolinate + H2O <=> CoA + N-Succinyl-2-L-amino-6-oxoheptanedioate (R04365, EC 2.3.1.117). Catalysed by 2,3,4,5-tetrahydropyridine-2,6-dicarboxylate N-succinyltransferase: dapD (HO273_06930).
6) N-Succinyl-2-L-amino-6-oxoheptanedioate <=> N-Succinyl-LL-2,6-diaminoheptanedioate. N-Succinyl-LL-2,6-diaminoheptanedioate + 2-Oxoglutarate <=> N-Succinyl-2-L-amino-6-oxoheptanedioate + L-Glutamate (R04475, EC 2.6.1.17). Catalysed by acetylornithine/N-succinyldiaminopimelate aminotransferase: HO273_10475; N-succinyldiaminopimelate aminotransferase: HO273_06925.
7) N-Succinyl-LL-2,6-diaminoheptanedioate <=> LL-2,6-Diaminoheptanedioate. N-Succinyl-LL-2,6-diaminoheptanedioate + H2O <=> Succinate + LL-2,6-Diaminoheptanedioate (R02734, EC 3.5.1.18). Catalysed by succinyl-diaminopimelate desuccinylase: dapE (HO273_06935).
8) LL-2,6-Diaminoheptanedioate <=> meso-2,6-Diaminoheptanedioate (R02735, EC 5.1.1.7). Catalysed by diaminopimelate epimerase: dapF (HO273_09270).
9) meso-2,6-Diaminoheptanedioate <=> L-Lysine. meso-2,6-Diaminoheptanedioate <=> L-Lysine + CO2 (R00451, EC 4.1.1.20). Catalysed by diaminopimelate decarboxylase: HO273_04280, lysA (HO273_08005).

Cobalamin biosynthesis, cobyrinate a,c-diamide => cobalamin (module M00122, complete in this genome)
1) Cob(II)yrinate a,c diamide <=> Adenosyl cobyrinate a,c diamide. 2 ATP + 2 Cob(II)yrinate a,c diamide + [Reduced NADPH---hemoprotein reductase] <=> 2 Triphosphate + 2 Adenosyl cobyrinate a,c diamide + [Oxidized NADPH---hemoprotein reductase] (R12184, EC 2.5.1.17). Catalysed by cob(I)alamin adenosyltransferase: cobO (HO273_08720).
2) Adenosyl cobyrinate a,c diamide <=> Adenosyl cobyrinate hexaamide. Adenosyl cobyrinate a,c diamide + 4 L-Glutamine + 4 ATP + 4 H2O <=> Adenosyl cobyrinate hexaamide + 4 L-Glutamate + 4 Orthophosphate + 4 ADP (R05225, EC 6.3.5.10). Catalysed by adenosylcobyric acid synthase: HO273_08695.
3) Adenosyl cobyrinate hexaamide <=> Adenosyl cobinamide. ATP + Adenosyl cobyrinate hexaamide + (R)-1-Aminopropan-2-ol <=> ADP + Orthophosphate + Adenosyl cobinamide (R07302, EC 6.3.1.10). Catalysed by cobalamin biosynthesis protein CobC: HO273_08700; adenosylcobinamide-phosphate synthase: HO273_08705.
4) Adenosyl cobinamide <=> Adenosyl cobinamide phosphate. Adenosyl cobinamide + ATP <=> Adenosyl cobinamide phosphate + ADP (R05221, EC 2.7.1.156). Catalysed by adenosylcobinamide kinase / adenosylcobinamide-phosphate guanylyltransferase: cobU (HO273_08610). Alternatively: Adenosyl cobinamide + GTP <=> Adenosyl cobinamide phosphate + GDP (R06558, EC 2.7.1.156). Catalysed by adenosylcobinamide kinase / adenosylcobinamide-phosphate guanylyltransferase: cobU.
* Alternative to steps 3-4: Adenosyl cobyrinate hexaamide <=> Adenosyl cobinamide phosphate. Adenosyl cobyrinate hexaamide + D-1-Aminopropan-2-ol O-phosphate + ATP <=> Adenosyl cobinamide phosphate + ADP + Orthophosphate (R06529, EC 6.3.1.10). Catalysed by cobalamin biosynthesis protein CobC: HO273_08700; adenosylcobinamide-phosphate synthase: HO273_08705.
5) Adenosyl cobinamide phosphate <=> Adenosine-GDP-cobinamide. Adenosyl cobinamide phosphate + GTP <=> Adenosine-GDP-cobinamide + Diphosphate (R05222, EC 2.7.7.62). Catalysed by adenosylcobinamide kinase / adenosylcobinamide-phosphate guanylyltransferase: cobU.
6) New starting compound: Dimethylbenzimidazole <=> N1-(5-Phospho-alpha-D-ribosyl)-5,6-dimethylbenzimidazole. Nicotinate D-ribonucleotide + Dimethylbenzimidazole <=> Nicotinate + N1-(5-Phospho-alpha-D-ribosyl)-5,6-dimethylbenzimidazole + H+ (R04148, EC 2.4.2.21). Catalysed by nicotinate-nucleotide--dimethylbenzimidazole phosphoribosyltransferase: cobT (HO273_08605).
7) N1-(5-Phospho-alpha-D-ribosyl)-5,6-dimethylbenzimidazole <=> alpha-Ribazole. N1-(5-Phospho-alpha-D-ribosyl)-5,6-dimethylbenzimidazole + H2O <=> alpha-Ribazole + Orthophosphate (R04594, EC 3.1.3.73). Catalysed by alpha-ribazole phosphatase: HO273_08600.
8) Adenosine-GDP-cobinamide + alpha-Ribazole <=> Cobamide coenzyme. Cobamide coenzyme + GMP <=> Adenosine-GDP-cobinamide + alpha-Ribazole (R05223, EC 2.7.8.26). Catalysed by adenosylcobinamide-GDP ribazoletransferase: HO273_08595.

Histidine biosynthesis, PRPP => histidine (module M00026, complete in this genome)
1) 5-Phospho-alpha-D-ribose 1-diphosphate <=> 1-(5-Phospho-D-ribosyl)-ATP. 1-(5-Phospho-D-ribosyl)-ATP + Diphosphate <=> ATP + 5-Phospho-alpha-D-ribose 1-diphosphate (R01071, EC 2.4.2.17). Catalysed by ATP phosphoribosyltransferase: HO273_07785; ATP phosphoribosyltransferase regulatory subunit: HO273_12520.
2) 1-(5-Phospho-D-ribosyl)-ATP <=> Phosphoribosyl-AMP. 1-(5-Phospho-D-ribosyl)-ATP + H2O <=> Phosphoribosyl-AMP + Diphosphate (R04035, EC 3.6.1.31). Catalysed by phosphoribosyl-ATP pyrophosphohydrolase: HO273_07745.
3) Phosphoribosyl-AMP <=> 5-(5-Phospho-D-ribosylaminoformimino)-1-(5-phosphoribosyl)-imidazole-4-carboxamide. Phosphoribosyl-AMP + H2O <=> 5-(5-Phospho-D-ribosylaminoformimino)-1-(5-phosphoribosyl)-imidazole-4-carboxamide (R04037, EC 3.5.4.19). Catalysed by phosphoribosyl-AMP cyclohydrolase: hisI (HO273_07750).
4) 5-(5-Phospho-D-ribosylaminoformimino)-1-(5-phosphoribosyl)-imidazole-4-carboxamide <=> N-(5'-Phospho-D-1'-ribulosylformimino)-5-amino-1-(5''-phospho-D-ribosyl)-4-imidazolecarboxamide (R04640, EC 5.3.1.16). Catalysed by phosphoribosylformimino-5-aminoimidazole carboxamide ribotide isomerase: hisA (HO273_07760).
5) N-(5'-Phospho-D-1'-ribulosylformimino)-5-amino-1-(5''-phospho-D-ribosyl)-4-imidazolecarboxamide <=> D-erythro-1-(Imidazol-4-yl)glycerol 3-phosphate. N-(5'-Phospho-D-1'-ribulosylformimino)-5-amino-1-(5''-phospho-D-ribosyl)-4-imidazolecarboxamide + L-Glutamine <=> D-erythro-1-(Imidazol-4-yl)glycerol 3-phosphate + 1-(5'-Phosphoribosyl)-5-amino-4-imidazolecarboxamide + L-Glutamate (R04558, EC 4.3.2.10). Catalysed by imidazole glycerol-phosphate synthase subunit HisF: hisF (HO273_07755); imidazole glycerol-phosphate synthase subunit HisH: hisH (HO273_07765).
6) D-erythro-1-(Imidazol-4-yl)glycerol 3-phosphate <=> 3-(Imidazol-4-yl)-2-oxopropyl phosphate. D-erythro-1-(Imidazol-4-yl)glycerol 3-phosphate <=> 3-(Imidazol-4-yl)-2-oxopropyl phosphate + H2O (R03457, EC 4.2.1.19). Catalysed by imidazoleglycerol-phosphate dehydratase: hisB (HO273_07770).
7) 3-(Imidazol-4-yl)-2-oxopropyl phosphate <=> L-Histidinol phosphate. L-Histidinol phosphate + 2-Oxoglutarate <=> 3-(Imidazol-4-yl)-2-oxopropyl phosphate + L-Glutamate (R03243, EC 2.6.1.9). Catalysed by histidinol-phosphate aminotransferase: HO273_02645, HO273_07775.
8) L-Histidinol phosphate <=> L-Histidinol. Reaction R03013. No gene is listed for this step.
9) L-Histidinol <=> L-Histidinal. L-Histidinol + NAD+ <=> L-Histidinal + NADH + H+ (R03012, EC 1.1.1.23). Catalysed by histidinol dehydrogenase: hisD (HO273_07780).
10) L-Histidinal <=> L-Histidine. L-Histidinal + H2O + NAD+ <=> L-Histidine + NADH + H+ (R01163, EC 1.1.1.23). Catalysed by histidinol dehydrogenase: hisD.

Formaldehyde assimilation, serine pathway (module M00346, complete in this genome)
1) Glycine <=> L-Serine. 5,10-Methylenetetrahydrofolate + Glycine + H2O <=> Tetrahydrofolate + L-Serine (R00945, EC 2.1.2.1). Catalysed by glycine hydroxymethyltransferase: HO273_03870.
2) L-Serine <=> Hydroxypyruvate. L-Serine + Glyoxylate <=> Hydroxypyruvate + Glycine (R00588, EC 2.6.1.45). Catalysed by alanine-glyoxylate transaminase / serine-glyoxylate transaminase / serine-pyruvate transaminase: HO273_03875, HO273_09310.
3) Hydroxypyruvate <=> D-Glycerate. D-Glycerate + NAD+ <=> Hydroxypyruvate + NADH + H+ (R01388, EC 1.1.1.29). Catalysed by glycerate dehydrogenase: HO273_03880.
4) D-Glycerate <=> 2-Phospho-D-glycerate. D-Glycerate + ATP <=> 2-Phospho-D-glycerate + ADP (R08572, EC 2.7.1.165). Catalysed by glycerate 2-kinase: HO273_03865.
5) 2-Phospho-D-glycerate <=> Phosphoenolpyruvate. Reaction R00658 (eno), as in step 9 of module M00001.
6) Phosphoenolpyruvate <=> Oxaloacetate. Orthophosphate + Oxaloacetate <=> H2O + Phosphoenolpyruvate + CO2 (R00345, EC 4.1.1.31). Catalysed by phosphoenolpyruvate carboxylase: ppc (HO273_08185).
7) Oxaloacetate <=> (S)-Malate. Reaction R00342 (HO273_02575), as in step 10 of module M00009.
8) (S)-Malate <=> L-Malyl-CoA. ATP + (S)-Malate + CoA <=> ADP + Orthophosphate + L-Malyl-CoA (R01256, EC 6.2.1.9). Catalysed by malate-CoA ligase subunit alpha: sucD (HO273_03890); malate-CoA ligase subunit beta: HO273_03885.
9) L-Malyl-CoA <=> Glyoxylate. L-Malyl-CoA <=> Acetyl-CoA + Glyoxylate (R00473, EC 4.1.3.24). Catalysed by malyl-CoA/(S)-citramalyl-CoA lyase: HO273_03895.
10) Glyoxylate <=> Glycine. Reaction R00588 (HO273_03875, HO273_09310), as in step 2 of module M00346.

Siroheme biosynthesis, glutamyl-tRNA => siroheme (module M00846, complete in this genome)
1) L-Glutamyl-tRNA(Glu) <=> (S)-4-Amino-5-oxopentanoate. Reaction R04109 (HO273_05720), as in step 2 of module M00121.
2) (S)-4-Amino-5-oxopentanoate <=> 5-Aminolevulinate. Reaction R02272 (hemL), as in step 3 of module M00121.
3) 5-Aminolevulinate <=> Porphobilinogen. Reaction R00036 (hemB), as in step 4 of module M00121.
4) Porphobilinogen <=> Hydroxymethylbilane. Reaction R00084 (hemC), as in step 5 of module M00121.
5) Hydroxymethylbilane <=> Uroporphyrinogen III. Reaction R03165 (HO273_08195), as in step 6 of module M00121.
6) Uroporphyrinogen III <=> Precorrin 2. 2 S-Adenosyl-L-methionine + Uroporphyrinogen III <=> 2 S-Adenosyl-L-homocysteine + Precorrin 2 (R03194, EC 2.1.1.107). Catalysed by uroporphyrin-III C-methyltransferase / precorrin-2 dehydrogenase / sirohydrochlorin ferrochelatase: HO273_02705; uroporphyrin-III C-methyltransferase: HO273_08200.
7) Precorrin 2 <=> Sirohydrochlorin. Precorrin 2 + NAD+ <=> Sirohydrochlorin + NADH + H+ (R03947, EC 1.3.1.76). Catalysed by uroporphyrin-III C-methyltransferase / precorrin-2 dehydrogenase / sirohydrochlorin ferrochelatase: HO273_02705.
8) Sirohydrochlorin <=> Siroheme. Siroheme + 2 H+ <=> Fe2+ + Sirohydrochlorin (R02864, EC 4.99.1.4). Catalysed by uroporphyrin-III C-methyltransferase / precorrin-2 dehydrogenase / sirohydrochlorin ferrochelatase: HO273_02705.

PreQ1 biosynthesis, GTP => 7-Aminomethyl-7-deazaguanine (module M00988, complete in this genome)
1) GTP <=> Formamidopyrimidine nucleoside triphosphate. Reaction R00428 (HO273_10535), as in step 1 of module M00126.
2) Formamidopyrimidine nucleoside triphosphate <=> 2,5-Diaminopyrimidine nucleoside triphosphate. Reaction R05046 (HO273_10535), as in step 2 of module M00126.
3) 2,5-Diaminopyrimidine nucleoside triphosphate <=> 2,5-Diamino-6-(5'-triphosphoryl-3',4'-trihydroxy-2'-oxopentyl)-amino-4-oxopyrimidine. Reaction R05048 (HO273_10535), as in step 3 of module M00126.
4) 2,5-Diamino-6-(5'-triphosphoryl-3',4'-trihydroxy-2'-oxopentyl)-amino-4-oxopyrimidine <=> 7,8-Dihydroneopterin 3'-triphosphate. Reaction R04639 (HO273_10535), as in step 4 of module M00126.
5) 7,8-Dihydroneopterin 3'-triphosphate <=> 6-Carboxy-5,6,7,8-tetrahydropterin. 7,8-Dihydroneopterin 3'-triphosphate + H2O <=> 6-Carboxy-5,6,7,8-tetrahydropterin + Acetaldehyde + Triphosphate (R09959, EC 4.1.2.50). Catalysed by 6-pyruvoyltetrahydropterin/6-carboxytetrahydropterin synthase: HO273_02215.
6) 6-Carboxy-5,6,7,8-tetrahydropterin <=> 7-Carboxy-7-carbaguanine. 6-Carboxy-5,6,7,8-tetrahydropterin <=> 7-Carboxy-7-carbaguanine + Ammonia (R10002, EC 4.3.99.3). Catalysed by 7-carboxy-7-deazaguanine synthase: queE (HO273_02210), queE (HO273_07135).
7) 7-Carboxy-7-carbaguanine <=> 7-Cyano-7-carbaguanine. 2 ATP + Ammonia + 7-Carboxy-7-carbaguanine <=> 2 AMP + 2 Diphosphate + 7-Cyano-7-carbaguanine (R09978, EC 6.3.4.20). Catalysed by 7-cyano-7-deazaguanine synthase: queC (HO273_02135), queC (HO273_07125).
8) 7-Cyano-7-carbaguanine <=> 7-Aminomethyl-7-carbaguanine. 7-Aminomethyl-7-carbaguanine + 2 NADP+ <=> 7-Cyano-7-carbaguanine + 2 NADPH + 2 H+ (R07605, EC 1.7.1.13). Catalysed by 7-cyano-7-deazaguanine reductase: queF (HO273_06920).

Shikimate pathway, phosphoenolpyruvate + erythrose-4P => chorismate (module M00022, complete in this genome)
1) Phosphoenolpyruvate + D-Erythrose 4-phosphate <=> 2-Dehydro-3-deoxy-D-arabino-heptonate 7-phosphate. Phosphoenolpyruvate + D-Erythrose 4-phosphate + H2O <=> 2-Dehydro-3-deoxy-D-arabino-heptonate 7-phosphate + Orthophosphate (R01826, EC 2.5.1.54). Catalysed by 3-deoxy-7-phosphoheptulonate synthase: HO273_04600.
2) 2-Dehydro-3-deoxy-D-arabino-heptonate 7-phosphate <=> 3-Dehydroquinate. 2-Dehydro-3-deoxy-D-arabino-heptonate 7-phosphate <=> 3-Dehydroquinate + Orthophosphate (R03083, EC 4.2.3.4). Catalysed by 3-dehydroquinate synthase: aroB (HO273_08520).
3) 3-Dehydroquinate <=> 3-Dehydroshikimate. 3-Dehydroquinate <=> 3-Dehydroshikimate + H2O (R03084, EC 4.2.1.10). Catalysed by 3-dehydroquinate dehydratase II: aroQ (HO273_08220).
4) 3-Dehydroshikimate <=> Shikimate. Shikimate + NADP+ <=> 3-Dehydroshikimate + NADPH + H+ (R02413, EC 1.1.1.25). Catalysed by shikimate dehydrogenase: aroE (HO273_08015).
5) Shikimate <=> Shikimate 3-phosphate. ATP + Shikimate <=> ADP + Shikimate 3-phosphate (R02412, EC 2.7.1.71). Catalysed by shikimate kinase: HO273_08525.
6) Shikimate 3-phosphate <=> 5-O-(1-Carboxyvinyl)-3-phosphoshikimate. Phosphoenolpyruvate + Shikimate 3-phosphate <=> Orthophosphate + 5-O-(1-Carboxyvinyl)-3-phosphoshikimate (R03460, EC 2.5.1.19). Catalysed by cyclohexadieny/prephenate dehydrogenase / 3-phosphoshikimate 1-carboxyvinyltransferase: aroA (HO273_02635).
7) 5-O-(1-Carboxyvinyl)-3-phosphoshikimate <=> Chorismate. 5-O-(1-Carboxyvinyl)-3-phosphoshikimate <=> Chorismate + Orthophosphate (R01714, EC 4.2.3.5). Catalysed by chorismate synthase: aroC (HO273_13485).

UDP-MurNAc biosynthesis, Fru-6P => UDP-MurNAc (module M00995, complete in this genome)
1) D-Fructose 6-phosphate <=> D-Glucosamine 6-phosphate. L-Glutamine + D-Fructose 6-phosphate <=> L-Glutamate + D-Glucosamine 6-phosphate (R00768, EC 2.6.1.16). Catalysed by glutamine---fructose-6-phosphate transaminase (isomerizing): glmS (HO273_07170).
2) D-Glucosamine 6-phosphate <=> alpha-D-Glucosamine 1-phosphate. alpha-D-Glucosamine 1-phosphate <=> D-Glucosamine 6-phosphate (R02060, EC 5.4.2.10). Catalysed by phosphoglucosamine mutase: glmM (HO273_09390).
3) alpha-D-Glucosamine 1-phosphate <=> N-Acetyl-alpha-D-glucosamine 1-phosphate. Acetyl-CoA + alpha-D-Glucosamine 1-phosphate <=> CoA + N-Acetyl-alpha-D-glucosamine 1-phosphate (R05332, EC 2.3.1.157). Catalysed by bifunctional UDP-N-acetylglucosamine pyrophosphorylase / glucosamine-1-phosphate N-acetyltransferase: glmU (HO273_08465).
4) N-Acetyl-alpha-D-glucosamine 1-phosphate <=> UDP-N-acetyl-alpha-D-glucosamine. UTP + N-Acetyl-alpha-D-glucosamine 1-phosphate <=> Diphosphate + UDP-N-acetyl-alpha-D-glucosamine (R00416, EC 2.7.7.23). Catalysed by bifunctional UDP-N-acetylglucosamine pyrophosphorylase / glucosamine-1-phosphate N-acetyltransferase: glmU.
5) UDP-N-acetyl-alpha-D-glucosamine <=> UDP-N-acetyl-3-(1-carboxyvinyl)-D-glucosamine. Phosphoenolpyruvate + UDP-N-acetyl-alpha-D-glucosamine <=> UDP-N-acetyl-3-(1-carboxyvinyl)-D-glucosamine + Orthophosphate (R00660, EC 2.5.1.7). Catalysed by UDP-N-acetylglucosamine 1-carboxyvinyltransferase: murA (HO273_07790).
6) UDP-N-acetyl-3-(1-carboxyvinyl)-D-glucosamine <=> UDP-N-acetylmuramate. UDP-N-acetylmuramate + NAD+ <=> UDP-N-acetyl-3-(1-carboxyvinyl)-D-glucosamine + NADH + H+ (R03191, EC 1.3.1.98). Catalysed by UDP-N-acetylmuramate dehydrogenase: murB (HO273_07045). Alternatively: UDP-N-acetylmuramate + NADP+ <=> UDP-N-acetyl-3-(1-carboxyvinyl)-D-glucosamine + NADPH + H+ (R03192, EC 1.3.1.98). Catalysed by UDP-N-acetylmuramate dehydrogenase: murB.

Tryptophan biosynthesis, chorismate => tryptophan (module M00023, complete in this genome)
1) Chorismate <=> Anthranilate. Chorismate + Ammonia <=> Anthranilate + Pyruvate + H2O (R00985, EC 4.1.3.27). Catalysed by anthranilate synthase component I: HO273_05705; anthranilate synthase component II: HO273_11320. Alternatively: Chorismate + L-Glutamine <=> Anthranilate + Pyruvate + L-Glutamate (R00986, EC 4.1.3.27). Catalysed by anthranilate synthase component I: HO273_05705; anthranilate synthase component II: HO273_11320.
2) Anthranilate <=> N-(5-Phospho-D-ribosyl)anthranilate. N-(5-Phospho-D-ribosyl)anthranilate + Diphosphate <=> Anthranilate + 5-Phospho-alpha-D-ribose 1-diphosphate (R01073, EC 2.4.2.18). Catalysed by anthranilate phosphoribosyltransferase: trpD (HO273_09190).
3) N-(5-Phospho-D-ribosyl)anthranilate <=> 1-(2-Carboxyphenylamino)-1-deoxy-D-ribulose 5-phosphate (R03509, EC 5.3.1.24). Catalysed by phosphoribosylanthranilate isomerase: HO273_12425.
4) 1-(2-Carboxyphenylamino)-1-deoxy-D-ribulose 5-phosphate <=> Indoleglycerol phosphate. 1-(2-Carboxyphenylamino)-1-deoxy-D-ribulose 5-phosphate <=> Indoleglycerol phosphate + CO2 + H2O (R03508, EC 4.1.1.48). Catalysed by indole-3-glycerol phosphate synthase: trpC (HO273_09195).
5) Indoleglycerol phosphate <=> L-Tryptophan. L-Serine + Indoleglycerol phosphate <=> L-Tryptophan + D-Glyceraldehyde 3-phosphate + H2O (R02722, EC 4.2.1.20). Catalysed by tryptophan synthase alpha chain: trpA (HO273_12435); tryptophan synthase beta chain: trpB (HO273_12430).

Threonine biosynthesis, aspartate => homoserine => threonine (module M00018, complete in this genome)
1) L-Aspartate <=> 4-Phospho-L-aspartate. Reaction R00480 (HO273_04150), as in step 1 of module M00016.
2) 4-Phospho-L-aspartate <=> L-Aspartate 4-semialdehyde. Reaction R02291 (asd), as in step 2 of module M00016.
3) L-Aspartate 4-semialdehyde <=> L-Homoserine. L-Homoserine + NAD+ <=> L-Aspartate 4-semialdehyde + NADH + H+ (R01773, EC 1.1.1.3). Catalysed by homoserine dehydrogenase: HO273_11440. Alternatively: L-Homoserine + NADP+ <=> L-Aspartate 4-semialdehyde + NADPH + H+ (R01775, EC 1.1.1.3). Catalysed by homoserine dehydrogenase: HO273_11440.
4) L-Homoserine <=> O-Phospho-L-homoserine. ATP + L-Homoserine <=> ADP + O-Phospho-L-homoserine (R01771, EC 2.7.1.39). Catalysed by homoserine kinase type II: HO273_06590.
5) O-Phospho-L-homoserine <=> L-Threonine. O-Phospho-L-homoserine + H2O <=> L-Threonine + Orthophosphate (R01466, EC 4.2.3.1). Catalysed by threonine synthase: HO273_11445.

Trehalose biosynthesis, D-glucose-1P => trehalose (module M00565, complete in this genome)
1) D-Glucose 1-phosphate <=> ADP-glucose. ATP + D-Glucose 1-phosphate <=> Diphosphate + ADP-glucose (R00948, EC 2.7.7.27). Catalysed by glucose-1-phosphate adenylyltransferase: glgC (HO273_02335), glgC (HO273_04320).
2) ADP-glucose <=> Amylose. ADP-glucose + Amylose <=> ADP + Amylose (R02421, EC 2.4.1.21). Catalysed by starch synthase: glgA (HO273_02350).
3) Amylose <=> Starch (R02110, EC 2.4.1.18). Catalysed by 1,4-alpha-glucan branching enzyme: glgB (HO273_02340), glgB (HO273_04475).
4) Starch <=> Maltodextrin. Starch + n H2O <=> (n+1) Maltodextrin (R11261, EC 3.2.1.68). Catalysed by isoamylase: glgX (HO273_04460).
5) Maltodextrin <=> 1-alpha-D-[(1->4)-alpha-D-Glucosyl](n-1)-alpha-D-glucopyranoside (R01824, EC 5.4.99.15). Catalysed by (1->4)-alpha-D-glucan 1-alpha-D-glucosylmutase: HO273_04450.
6) 1-alpha-D-[(1->4)-alpha-D-Glucosyl](n-1)-alpha-D-glucopyranoside <=> alpha,alpha-Trehalose. 1-alpha-D-[(1->4)-alpha-D-Glucosyl](n-1)-alpha-D-glucopyranoside + H2O <=> alpha,alpha-Trehalose + Maltodextrin (R11256, EC 3.2.1.141). Catalysed by maltooligosyltrehalose trehalohydrolase: treZ (HO273_04455).

Ornithine biosynthesis, glutamate => ornithine (module M00028, complete in this genome)
1) L-Glutamate <=> N-Acetyl-L-glutamate. Acetyl-CoA + L-Glutamate <=> CoA + N-Acetyl-L-glutamate (R00259, EC 2.3.1.1). Catalysed by glutamate N-acetyltransferase / amino-acid N-acetyltransferase: argJ (HO273_07010); amino-acid N-acetyltransferase: argA (HO273_07495).
2) N-Acetyl-L-glutamate <=> N-Acetyl-L-glutamate 5-phosphate. ATP + N-Acetyl-L-glutamate <=> ADP + N-Acetyl-L-glutamate 5-phosphate (R02649, EC 2.7.2.8). Catalysed by acetylglutamate kinase: argB (HO273_09230).
3) N-Acetyl-L-glutamate 5-phosphate <=> N-Acetyl-L-glutamate 5-semialdehyde. N-Acetyl-L-glutamate 5-semialdehyde + Orthophosphate + NADP+ <=> N-Acetyl-L-glutamate 5-phosphate + NADPH + H+ (R03443, EC 1.2.1.38). Catalysed by N-acetyl-gamma-glutamyl-phosphate reductase: HO273_09170.
4) N-Acetyl-L-glutamate 5-semialdehyde <=> N-Acetylornithine. N-Acetylornithine + 2-Oxoglutarate <=> N-Acetyl-L-glutamate 5-semialdehyde + L-Glutamate (R02283, EC 2.6.1.11). Catalysed by acetylornithine/N-succinyldiaminopimelate aminotransferase: HO273_10475.
5) N-Acetylornithine <=> L-Ornithine. N-Acetylornithine + L-Glutamate <=> L-Ornithine + N-Acetyl-L-glutamate (R02282, EC 2.3.1.35). Catalysed by glutamate N-acetyltransferase / amino-acid N-acetyltransferase: argJ.

Guanine ribonucleotide biosynthesis, IMP => GDP,GTP (module M00050, complete in this genome)
1) IMP <=> Xanthosine 5'-phosphate. IMP + NAD+ + H2O <=> Xanthosine 5'-phosphate + NADH + H+ (R01130, EC 1.1.1.205). Catalysed by IMP dehydrogenase: guaB (HO273_10135).
2) Xanthosine 5'-phosphate <=> GMP. ATP + Xanthosine 5'-phosphate + Ammonia <=> AMP + Diphosphate + GMP (R01230, EC 6.3.5.2). Catalysed by GMP synthase (glutamine-hydrolysing): guaA (HO273_10140). Alternatively: ATP + Xanthosine 5'-phosphate + L-Glutamine + H2O <=> AMP + Diphosphate + GMP + L-Glutamate (R01231, EC 6.3.5.2). Catalysed by GMP synthase (glutamine-hydrolysing): guaA.
3) GMP <=> GDP. ATP + GMP <=> ADP + GDP (R00332, EC 2.7.4.8). Catalysed by guanylate kinase: gmk (HO273_07875).
4) GDP <=> GTP. ATP + GDP <=> ADP + GTP (R00330, EC 2.7.4.6). Catalysed by nucleoside-diphosphate kinase: ndk (HO273_04580).

Pyrimidine ribonucleotide biosynthesis, UMP => UDP/UTP,CDP/CTP (module M00052, complete in this genome)
1) UMP <=> UDP. ATP + UMP <=> ADP + UDP (R00158, EC 2.7.4.22). Catalysed by uridylate kinase: HO273_06870.
2) UDP <=> UTP. ATP + UDP <=> ADP + UTP (R00156, EC 2.7.4.6). Catalysed by nucleoside-diphosphate kinase: ndk.
3) UTP <=> CTP. ATP + UTP + Ammonia <=> ADP + Orthophosphate + CTP (R00571, EC 6.3.4.2). Catalysed by CTP synthase: HO273_06335. Alternatively: ATP + UTP + L-Glutamine + H2O <=> ADP + Orthophosphate + CTP + L-Glutamate (R00573, EC 6.3.4.2). Catalysed by CTP synthase: HO273_06335.
4) CTP <=> CDP. ATP + CDP <=> ADP + CTP (R00570, EC 2.7.4.6). Catalysed by nucleoside-diphosphate kinase: ndk.

NAD biosynthesis, aspartate => quinolinate => NAD (module M00115, complete in this genome)
1) L-Aspartate <=> Iminoaspartate. L-Aspartate + Oxygen <=> Iminoaspartate + Hydrogen peroxide (R00481, EC 1.4.3.16). Catalysed by L-aspartate oxidase: nadB (HO273_01795).
2) Iminoaspartate <=> Quinolinate. Quinolinate + 2 H2O + Orthophosphate <=> Iminoaspartate + Glycerone phosphate (R04292, EC 2.5.1.72). Catalysed by quinolinate synthase: nadA (HO273_01800).
3) Quinolinate <=> Nicotinate D-ribonucleotide. Nicotinate D-ribonucleotide + Diphosphate + CO2 <=> Quinolinate + 5-Phospho-alpha-D-ribose 1-diphosphate (R03348, EC 2.4.2.19). Catalysed by nicotinate-nucleotide pyrophosphorylase (carboxylating): nadC (HO273_01805).
4) Nicotinate D-ribonucleotide <=> Deamino-NAD+. ATP + Nicotinate D-ribonucleotide <=> Diphosphate + Deamino-NAD+ (R03005, EC 2.7.7.18). Catalysed by nicotinate-nucleotide adenylyltransferase: nadD (HO273_05295).
5) Deamino-NAD+ <=> NAD+. ATP + Deamino-NAD+ + L-Glutamine + H2O <=> AMP + Diphosphate + NAD+ + L-Glutamate (R00257, EC 6.3.5.1). Catalysed by NAD+ synthase (glutamine-hydrolysing): HO273_01735.

Coenzyme A biosynthesis, pantothenate => CoA (module M00120, complete in this genome)
1) Pantothenate <=> D-4'-Phosphopantothenate. ATP + Pantothenate <=> ADP + D-4'-Phosphopantothenate (R03018, EC 2.7.1.33). Catalysed by type III pantothenate kinase: HO273_10520.
2) D-4'-Phosphopantothenate <=> (R)-4'-Phosphopantothenoyl-L-cysteine. CTP + D-4'-Phosphopantothenate + L-Cysteine <=> CMP + Diphosphate + (R)-4'-Phosphopantothenoyl-L-cysteine (R04231, EC 6.3.2.5). Catalysed by phosphopantothenoylcysteine decarboxylase / phosphopantothenate---cysteine ligase: coaBC (HO273_03900).
3) (R)-4'-Phosphopantothenoyl-L-cysteine <=> Pantetheine 4'-phosphate. (R)-4'-Phosphopantothenoyl-L-cysteine <=> Pantetheine 4'-phosphate + CO2 (R03269, EC 4.1.1.36). Catalysed by phosphopantothenoylcysteine decarboxylase / phosphopantothenate---cysteine ligase: coaBC.
4) Pantetheine 4'-phosphate <=> Dephospho-CoA. ATP + Pantetheine 4'-phosphate <=> Diphosphate + Dephospho-CoA (R03035, EC 2.7.7.3). Catalysed by pantetheine-phosphate adenylyltransferase: coaD (HO273_05550).
5) Dephospho-CoA <=> CoA. ATP + Dephospho-CoA <=> ADP + CoA (R00130, EC 2.7.1.24). Catalysed by dephospho-CoA kinase: HO273_05585.

Biotin biosynthesis, pimeloyl-ACP/CoA => biotin (module M00123, complete in this genome)
1) Pimeloyl-[acyl-carrier protein] <=> 8-Amino-7-oxononanoate. Pimeloyl-[acyl-carrier protein] + L-Alanine <=> 8-Amino-7-oxononanoate + Acyl-carrier protein + CO2 (R10124, EC 2.3.1.47). Catalysed by 8-amino-7-oxononanoate synthase: bioF (HO273_11545).
2) New starting compound: Pimeloyl-CoA <=> 8-Amino-7-oxononanoate. Pimeloyl-CoA + L-Alanine <=> 8-Amino-7-oxononanoate + CoA + CO2 (R03210, EC 2.3.1.47). Catalysed by 8-amino-7-oxononanoate synthase: bioF.
3) 8-Amino-7-oxononanoate <=> 7,8-Diaminononanoate. S-Adenosyl-L-methionine + 8-Amino-7-oxononanoate <=> S-Adenosyl-4-methylthio-2-oxobutanoate + 7,8-Diaminononanoate (R03231, EC 2.6.1.62). Catalysed by adenosylmethionine---8-amino-7-oxononanoate aminotransferase: bioA (HO273_11550).
4) 7,8-Diaminononanoate <=> Dethiobiotin. ATP + 7,8-Diaminononanoate + CO2 <=> ADP + Orthophosphate + Dethiobiotin (R03182, EC 6.3.3.3). Catalysed by dethiobiotin synthetase: bioD (HO273_11555).
5) Dethiobiotin <=> Biotin. Dethiobiotin + Sulfur donor + 2 S-Adenosyl-L-methionine + 2 e- + 2 H+ <=> Biotin + 2 L-Methionine + 2 5'-Deoxyadenosine (R01078, EC 2.8.1.6). Catalysed by biotin synthase: bioB (HO273_12335).

Molybdenum cofactor biosynthesis, GTP => molybdenum cofactor (module M00880, complete in this genome)
1) GTP <=> (8S)-3',8-Cyclo-7,8-dihydroguanosine 5'-triphosphate. GTP + S-Adenosyl-L-methionine + Reduced acceptor <=> (8S)-3',8-Cyclo-7,8-dihydroguanosine 5'-triphosphate + 5'-Deoxyadenosine + L-Methionine + Acceptor (R09394, EC 4.1.99.22). Catalysed by GTP 3',8-cyclase: moaA (HO273_05815).
2) (8S)-3',8-Cyclo-7,8-dihydroguanosine 5'-triphosphate <=> Precursor Z. (8S)-3',8-Cyclo-7,8-dihydroguanosine 5'-triphosphate + H2O <=> Precursor Z + Diphosphate (R11372, EC 4.6.1.17). Catalysed by cyclic pyranopterin monophosphate synthase: moaC (HO273_05880).
3) Precursor Z <=> Molybdopterin. Precursor Z + 2 Thiocarboxy-[sulfur-carrier protein] <=> Molybdopterin + 2 Sulfur-carrier protein (R09395, EC 2.8.1.12). Catalysed by molybdopterin synthase catalytic subunit: moaE (HO273_05875).
4) Molybdopterin <=> Adenylated molybdopterin. ATP + Molybdopterin <=> Diphosphate + Adenylated molybdopterin (R09726, EC 2.7.7.75). Catalysed by molybdopterin adenylyltransferase: mog (HO273_05820).
5) Adenylated molybdopterin <=> Molybdoenzyme molybdenum cofactor. Adenylated molybdopterin + Molybdate <=> Molybdoenzyme molybdenum cofactor + AMP + H2O (R09735, EC 2.10.1.1). Catalysed by molybdopterin molybdotransferase: HO273_05830.

GDP-D-Rha4N biosynthesis, Fru-6P => GDP-D-Rha4N (module M01006, complete in this genome)
1) D-Fructose 6-phosphate <=> D-Mannose 6-phosphate. D-Mannose 6-phosphate <=> D-Fructose 6-phosphate (R00772, EC 5.3.1.8). Catalysed by mannose-1-phosphate guanylyltransferase / mannose-6-phosphate isomerase: HO273_10225.
2) D-Mannose 6-phosphate <=> D-Mannose 1-phosphate (R01818, EC 5.4.2.8). Catalysed by phosphomannomutase / phosphoglucomutase: HO273_04680.
3) D-Mannose 1-phosphate <=> GDP-mannose. GTP + D-Mannose 1-phosphate <=> Diphosphate + GDP-mannose (R00885, EC 2.7.7.13). Catalysed by mannose-1-phosphate guanylyltransferase / mannose-6-phosphate isomerase: HO273_10225.
4) GDP-mannose <=> GDP-4-dehydro-6-deoxy-D-mannose. GDP-mannose <=> GDP-4-dehydro-6-deoxy-D-mannose + H2O (R00888, EC 4.2.1.47). Catalysed by GDPmannose 4,6-dehydratase: gmd (HO273_05120), HO273_05125.
